CDP-diacylglycerol biosynthesis III in an organism or community that the file does not name
Subsystem of output_orthofinder_from_LF82 (PaulineGHG/aucomana), a genome-scale metabolic model of an organism or community that the file does not name. It holds 3 reactions and 3 genes.

1. 1-acyl-sn-glycerol-3-phosphate acyltransferase (1-ACYLGLYCEROL-3-P-ACYLTRANSFER-RXN)
   an acyl-[acyl-carrier protein] + a 1-acyl-sn-glycerol 3-phosphate → a 1,2-diacyl-sn-glycerol 3-phosphate + a soluble [acyl-carrier protein]  (cytosol)
   Genes: UTI89_C3444

2. Phosphatidate cytidylyltransferase (CDPDIGLYSYN-RXN)
   H+ + CTP + a 1,2-diacyl-sn-glycerol 3-phosphate → a CDP-diacylglycerol + diphosphate  (cytosol)
   Genes: UTI89_C0190

3. glycerol-3-phosphate dehydrogenase [Nad(P)+] (GLYC3PDEHYDROGBIOSYN-RXN)
   glycerone phosphate + NAD(P)H + H+ → sn-glycerol 3-phosphate + NAD(P)+  (cytosol)
   Genes: UTI89_C4149